397_or_mb1_mdr_rdr_dp_mb2_lib_bz_fix (JorgeAEP/JorgeEspejel_MasterThesis), a genome-scale metabolic model of an organism or community that the file does not name: subsystems with one or two reactions
The model file names no subsystems; reactions are grouped by the subsystem or pathway that their identifiers have in BiGG, VMH, KEGG or MetaCyc, so a group may be only a fragment of its pathway.

Pantothenate and CoA biosynthesis
- 2-Dehydropantoate <-> 3-Methyl-2-oxobutanoate + Formaldehyde in the cytosol. 2-dehydropantoate formaldehyde-lyase (3-methyl-2-oxobutanoate-forming) (EC 2.1.2.11, 4.1.2.12), encoded by NHOLFE_01749.

Ubiquinone and other terpenoid-quinone biosynthesis
- 2-Oxoglutarate + H+ + Isochorismate <-> 2-Succinyl-6-hydroxy-2,4-cyclohexadiene-1-carboxylate + CO2 + Pyruvate in the cytosol. 2 succinyl 6 hydroxy 2 4 cyclohexadiene 1 carboxylate synthase (EC 2.2.1.9, 2.5.1.64, 4.1.1.71, 4.1.3.-, 4.2.99.20), no gene assigned.

Benzoate degradation
- CoA + 3-Oxoadipyl-CoA -> Acetyl-CoA + Succinyl-CoA in the cytosol. 3-oxoadipyl-CoA thiolase (EC 2.3.1.16, 2.3.1.174), encoded by NHOLFE_04101 or NHOLFE_05645.

Riboflavin metabolism
- FMN + H2O -> Phosphate + Riboflavin in the cytosol. Acid phosphatase (FMN) (EC 3.1.3.102, 3.1.3.2), encoded by NHOLFE_00987 or NHOLFE_04113 or NHOLFE_05205.

Vitamins & Cofactor Biosynthesis
- Acyl carrier protein + H2O -> Apoprotein + 2 H+ + Pantetheine 4'-phosphate in the cytosol. [acyl-carrier-protein] phosphodiesterase (EC 3.1.4.14), encoded by NHOLFE_05463.
- Adenosyl cobinamide + H2O <-> Adenosyl-cobyric acid + 1-Aminopropan-2-ol in the cytosol. MNXR85327 (EC 3.5.1.90), no gene assigned.

Alternate Carbon, Butanediol Metabolism
- R Acetoin + CoA + NAD+ -> Acetaldehyde + Acetyl-CoA + H+ + NADH in the cytosol. Acetoin dehydrogenase, encoded by NHOLFE_03623 or (NHOLFE_04862 and NHOLFE_04863 and NHOLFE_04864 and NHOLFE_04865).

Nucleotides and nucleic acids
- ATP + Deoxycytidine -> ADP + DCMP + H+ in the cytosol. Deoxycytidine kinase (EC 2.7.1.145, 2.7.1.213, 2.7.1.74), no gene assigned.

Lysine biosynthesis
- Acetyl-CoA + H2O + 2,3,4,5-Tetrahydrodipicolinate <-> CoA + N-Acetyl-L-2-amino-6-oxopimelate in the cytosol. L-2,3,4,5-tetrahydrodipicolinate N2-acetyltransferase (EC 2.3.1.-, 2.3.1.89), encoded by NHOLFE_01670.
- L-Glutamate + N-Acetyl-L-2-amino-6-oxopimelate <-> 2-Oxoglutarate + N6-Acetyl-LL-2,6-diaminoheptanedioate in the cytosol. E N-acetyl-L,L-diaminopimelate aminotransferase (EC 2.6.1.-), encoded by NHOLFE_01308.

Vitamins and Cofactor Biosynthesis
- Adenosyl-cobyric acid + 1-Aminopropan-2-ol + ATP -> Adenosyl cobinamide + ADP + H+ + Phosphate in the cytosol. Adenosylcobinamide-phosphate synthase (EC 6.3.1.10), encoded by NHOLFE_02445 and NHOLFE_02446.

Selenoamino acid metabolism
- ATP + H+ + Selenate -> Adenylylselenate + Diphosphate in the cytosol. Selenate adenylyltransferase (EC 2.7.7.4), encoded by NHOLFE_00410 or (NHOLFE_06034 and NHOLFE_06035).
- Adenylylselenate + ATP -> 3'-Phosphoadenylylselenate + ADP + H+ in the cytosol. Adenylyl-selenate kinase (EC 2.7.1.25), encoded by NHOLFE_00410 or (NHOLFE_06034 and NHOLFE_06035).

aminophosphonate metabolism
- Pyruvate + 2-Aminoethylphosphonate -> L-Alanine + Phosphonoacetaldehyde in the cytosol. 2 aminoethylphosphonate pyruvate transaminase (EC 2.6.1.37), no gene assigned.
- Phosphonoacetaldehyde + H2O -> Acetaldehyde + Phosphate in the cytosol. Phosphonoacetaldehyde hydrolase (EC 3.11.1.1), encoded by NHOLFE_04980.

Phosphonate and phosphinate metabolism
- Pyruvate + 2-Aminoethylphosphonate <-> L-Alanine + Phosphonoacetaldehyde in the cytosol. 2 aminoethylphosphonate pyruvate transaminase, encoded by NHOLFE_03038.
- H2O + Phosphonoacetaldehyde -> Acetaldehyde + Phosphate in the cytosol. Phosphonoacetaldehyde hydrolase, encoded by NHOLFE_03037.

Coenzymes and prosthetic groups
- 5-amino-1-(5-phospho-D-ribosyl)imidazole + H2O -> 4-Amino-5-hydroxymethyl-2-methylpyrimidine + Glycolaldehyde + 0.5 O2 + Phosphate in the cytosol. 4 amino 5 hydroxymethyl 2 methylpyrimidine synthetase, encoded by NHOLFE_04992.

Glycerolipid metabolism
- D-Glyceraldehyde + H+ + NADPH <-> Glycerol + NADP+ in the cytosol. Alcohol dehydrogenase  glycerol  NADP (EC 1.1.1.2, 1.1.1.21, 1.1.1.372, 1.1.1.72), encoded by NHOLFE_04151.
- D-Glyceraldehyde + H2O + NAD+ -> (R)-Glycerate + 2 H+ + NADH in the cytosol. D-Glyceraldehyde dehydrogenase (EC 1.2.1.3), encoded by NHOLFE_01504 or NHOLFE_04432 or NHOLFE_06082.

Tryptophan metabolism
- H2O + Indole 3 acetaldehyde + NAD+ -> 2 H+ + Indole 3 acetate + NADH in the cytosol. Aldehyde dehydrogenase (indole-3-acetaldehyde, NAD) (EC 1.2.1.3), encoded by NHOLFE_01504 or NHOLFE_06082.

Ubiquinone Biosynthesis
- 2-Demethylmenaquinone 8 + S-Adenosyl-L-methionine + H+ -> S-Adenosyl-L-homocysteine + Menaquinol 8 in the cytosol. S-adenosylmethione:2-demthylmenaquinone methyltransferase (menaquinone 8), encoded by NHOLFE_06143.

beta-Alanine metabolism
- L-Carnosine + H2O -> Beta-Alanine + L-Histidine in the cytosol. Nalpha-(beta-alanyl)-L-histidine hydrolase IR, encoded by NHOLFE_03455 or NHOLFE_03726.
- Beta-Alanine + Pyruvate <-> L-Alanine + Malonate semialdehyde in the cytosol. B alanine pyruvate aminotransferase (EC 2.6.1.18), encoded by NHOLFE_00007.

Cofactor and Prosthetic Group Biosynthesis, Pantothenate and CoA Biosynthesis
- ATP + H+ + Pantetheine 4'-phosphate -> Dephospho-CoA + Diphosphate in the cytosol. ATP:pantetheine-4'-phosphate adenylyltransferase (EC 2.7.7.3), encoded by NHOLFE_01128.

Pentose and glucuronate interconversions
- L-Arabinose + H+ + NADPH -> L Arabinitol + NADP+ in the cytosol. Arabinose reductase (EC 1.1.1.2, 1.1.1.21), encoded by NHOLFE_03347.
- ATP + D-Ribulose -> ADP + H+ + D-Ribulose 5-phosphate in the cytosol. D-ribulokinase (D-ribulose) (EC 2.7.1.16, 2.7.1.47), no gene assigned.

Methionine Salvage
- 2,3-diketo-5-methylthio-1-phosphopentane + H2O -> 1,2-Dihydroxy-5-(methylthio)pent-1-en-3-one + Phosphate in the cytosol. Enolase-phosphatase E1 (EC 3.1.3.77), encoded by NHOLFE_02528.
- 1,2-Dihydroxy-5-(methylthio)pent-1-en-3-one + O2 -> 2-keto-4-methylthiobutyrate + Formate + 2 H+ in the cytosol. 1;2-dihydroxy-3-keto-5-methylthiopentene dioxygenase (EC 1.13.11.54), no gene assigned.

arsenate detoxification II
- Arsenate + Reduced thioredoxin + H+ -> Arsenite + H2O + Oxidized thioredoxin in the cytosol. Arsenate reductase (thioredoxin) (EC 1.20.4.1, 1.20.4.4), encoded by NHOLFE_04784.

Pyrimidine metabolism
- N-Carbamoyl-beta-alanine + H2O + 2 H+ -> Beta-Alanine + CO2 + Ammonium in the cytosol. Beta-ureidopropionase (EC 3.5.1.6), encoded by NHOLFE_06066 or NHOLFE_03207 or NHOLFE_04581.
- CTP + H2O + H+ -> Ammonium + UTP in the cytosol. DCTP deaminase (EC 3.5.4.13), encoded by NHOLFE_05703.

Lysine degradation
- Acetoacetate + Butanoyl-CoA -> Acetoacetyl-CoA + Butyrate (n-C4:0) in the cytosol. BUTCT2, encoded by NHOLFE_05646.

ROS Detoxification
- 2 Hydrogen peroxide -> 2 H2O + O2 in the cytosol. Catalase (EC 1.11.1.21, 1.11.1.6), encoded by NHOLFE_00686 or NHOLFE_01603 or NHOLFE_02829 or NHOLFE_02830.
- 2 H+ + 2 Superoxide anion -> Hydrogen peroxide + O2 in the cytosol. Superoxide dismutase (EC 1.15.1.1), encoded by NHOLFE_02124 or NHOLFE_06059.

Oxidoreduction of electron transfer metabolites
- H2O + Carbon monoxide + Oxidized ferredoxin -> CO2 + 2 H+ + Reduced ferredoxin in the cytosol. CO2FO, encoded by NHOLFE_05332.
- H+ + NADPH + Succinyl-CoA <-> CoA + NADP+ + Succinic semialdehyde in the cytosol. Succinyl-coA reductase (NADPH) (EC 1.2.1.76), encoded by NHOLFE_03781.

Carbon metabolism
- Carbon monoxide + 2 Oxidized ferredoxin + H2O <-> CO2 + 2 Reduced ferredoxin + 2 H+ in the cytosol. MNXR26399, no gene assigned.

Sulfite metabolism
- Hydrogen cyanide + Thiosulfate -> H+ + Sulfite + Thiocyanate in the cytosol. Cyanide sulfurtransferase (EC 2.8.1.1), encoded by NHOLFE_00195 or NHOLFE_01133 or NHOLFE_01336 or NHOLFE_03334 or NHOLFE_03889.
- Mercaptopyruvate + Sulfite -> Pyruvate + Thiosulfate in the cytosol. 3-Mercaptopyruvate:Cyanide Sulfurtransferase, encoded by NHOLFE_03889.

Energy Metabolism
- 2 Ferrocytochrome C [cytosol] + 4 H+ [cytosol] + 0.5 O2 [cytosol] -> 2 Ferricytochrome c [cytosol] + H2O [cytosol] + 2 H+ [periplasm]. Cytochrome-c oxidase (2 protons translocated) periplasm (EC 1.9.3.1), encoded by NHOLFE_00420 and NHOLFE_00423.
- 2 Ferricytochrome c [cytosol] + H+ [cytosol] + Menaquinol 8 [cytosol] -> 2 Ferrocytochrome C [cytosol] + 3 H+ [periplasm] + Menaquinone 8 [cytosol]. Menaquinone cytochrome oxidoreductase (periplasmic) 3 proton translocated / 2e-, no gene assigned.

Cysteine and methionine metabolism
- H+ + O-Phospho-L-serine + Thiosulfate -> Phosphate + S-Sulfo-L-cysteine in the cytosol. O-Phospho-L-Serine-dependent S-Suflocysteine Synthase, no gene assigned.

Alternate Carbon and Nitrogen source, Ectoine Metabolism
- L-2,4-Diaminobutanoate + 2-Oxoglutarate + H+ <-> L-Aspartate 4-semialdehyde + L-Glutamate in the cytosol. DABA aminotransferase, encoded by NHOLFE_02696 or NHOLFE_05292.

Fatty acid biosynthesis
- 2 H+ + 2 NADPH + 2 O2 + Phosphatidylethanolamine (dihexadecanoyl, n-C16:0) -> 4 H2O + 2 NADP+ + Phosphatidylethanolamine (dihexadec-9enoyl, n-C16:1) in the cytosol. PE160 desaturase  pe C160  pe C161d9, encoded by NHOLFE_00551.
- 2 H+ + 2 NADPH + 2 O2 + Phosphatidylglycerol (dihexadecanoyl, n-C16:0) -> 4 H2O + 2 NADP+ + Phosphatidylglycerol (dihexadec-9-enoyl, n-C16:1) in the cytosol. PG160 desaturase  pg C160  pg C161d9, encoded by NHOLFE_00551.

Folate biosynthesis
- Dihydroneopterin -> 2 Amino 4 hydroxy 6 hydroxymethyl 7 8 dihydropteridine + Glycolaldehyde in the cytosol. Dihydroneopterin aldolase, encoded by NHOLFE_01330.
- 2 Amino 4 hydroxy 6 hydroxymethyl 7 8 dihydropteridine + 4-Aminobenzoate -> Dihydropteroate + H2O in the cytosol. Dihydropteroate synthase, encoded by NHOLFE_06141.

Pyrimidine metabolism (De novo)
- N-Carbamoyl-L-aspartate + H+ <-> (S)-Dihydroorotate + H2O in the cytosol. DHR_1, encoded by NHOLFE_02507.

Inositol Metabolism
- D-2,3-Diketo 4-deoxy-epi-inositol + H2O -> 2-Deoxy-5-keto-D-gluconic acid + H+ in the cytosol. D-2,3-Diketo 4-deoxy-epi-inositol dehydratase (EC 3.7.1), encoded by NHOLFE_04528 and NHOLFE_04531.
- CoA + Malonate semialdehyde + NAD+ -> Acetyl-CoA + CO2 + NADH in the cytosol. Methylmalonate-semialdehyde dehydrogenase (malonic semialdehyde) (EC 1.2.1.18, 1.2.1.27), encoded by NHOLFE_00006 or NHOLFE_04530.

Alternate Carbon, Ascorbate and Aldarate Metabolism
- 2,5-diketo-D-gluconate + H+ + NADPH -> 2-Dehydro-D-gluconate + NADP+ in the cytosol. 2 5 diketo D gluconate reductase, encoded by NHOLFE_02798.
- 2 5 Dioxopentanoate + H2O + NADP+ <-> 2-Oxoglutarate + 2 H+ + NADPH in the cytosol. Ketoglutarate semialdehyde dehydrogenase, encoded by NHOLFE_02209 or NHOLFE_05580.

Formaldehyde Metabolism
- 2 Formaldehyde + H2O -> Formate + H+ + Methanol in the cytosol. Formaldehyde dismutase, encoded by NHOLFE_01270.

Methane metabolism
- Formate + NAD+ -> CO2 + NADH in the cytosol. Formate dehydrogenase (EC 1.2.1.2), encoded by NHOLFE_00444 or NHOLFE_03170 or (NHOLFE_04480 and NHOLFE_04481 and NHOLFE_04482 and NHOLFE_04483).

Membrane bioenergetics
- FMN + H+ + NADPH -> NADP+ + Flavin mononucleotide reduced in the cytosol. FMN reductase  NADPH dependent, no gene assigned.
- 2 H+ [cytosol] + Menaquinol 7 [cytosol] + Nitrate [cytosol] -> H2O [cytosol] + 2 H+ [extracellular space] + Menaquinone 7 [cytosol] + Nitrite [cytosol]. Nitrate reductase, encoded by NHOLFE_02088 or NHOLFE_05102.

PEP-dependent transporter
- L-fuculose [extracellular space] + Phosphoenolpyruvate [cytosol] -> L-Fuculose 1-phosphate [cytosol] + Pyruvate [cytosol]. FUCpts, no gene assigned.
- Phosphoenolpyruvate [cytosol] + D-Sorbitol [extracellular space] -> Pyruvate [cytosol] + D-Sorbitol 6-phosphate [cytosol]. D-sorbitol transport via PEP:Pyr PTS, encoded by NHOLFE_01101.

Galactose metabolism
- D-Galactose 6-phosphate <-> D-Tagatose 6-phosphate in the cytosol. Galactose-6-phosphate isomerase, no gene assigned.
- Beta D-Galactose -> D-Galactose in the cytosol. Aldose 1-epimerase (galactose) (EC 5.1.3.3), encoded by NHOLFE_02214.

Vitamin B12 and protoheme metabolism
- Adenosyl cobinamide + GTP <-> Adenosyl cobinamide phosphate + GDP + H+ in the cytosol. GDOCBIK, no gene assigned.

Amino acid metabolism: Alanine, Aspartate and Glutamate metabolism
- 2-Oxoglutarate + 2 Reduced ferredoxin + L-Glutamine + 2 H+ -> 2 Oxidized ferredoxin + 2 L-Glutamate in the cytosol. Glutamate synthase (ferredoxin), encoded by NHOLFE_03260.

Glutathione metabolism
- 2 Reduced glutathione + Hydrogen peroxide -> Oxidized glutathione + 2 H2O in the cytosol. Glutathione peridoxase (EC 1.11.1.9), encoded by NHOLFE_02455 or NHOLFE_02641 or NHOLFE_06030.
- Reduced glutathione + H2O -> Cys Gly + L-Glutamate in the cytosol. Glutathione hydralase (periplasmic) (EC 3.4.19.13), encoded by NHOLFE_03974.

Carbohydrate Metabolism
- Alpha D-glucose <-> D-Glucose in the cytosol. Aldose 1-epimerase (EC 5.1.3.3), encoded by NHOLFE_02214.

Terpenoid backbone biosynthesis
- Hydroxymethylglutaryl CoA -> Acetoacetate + Acetyl-CoA in the cytosol. Hydroxymethylglutaryl-CoA lyase (EC 4.1.3.4), encoded by NHOLFE_03066 or NHOLFE_03314 or NHOLFE_00360 or NHOLFE_02153 or NHOLFE_02634 or NHOLFE_02677 or NHOLFE_04017 or NHOLFE_05565.

Aromatic Compounds Degradation, Toluene Pathway
- 4-Hydroxy-2-oxohexanoic acid -> Propanal + Pyruvate in the cytosol. 4-hydroxy-2-oxopentanoate aldolase(p-xylene) (EC 4.1.2.n4, 4.1.3.39, 4.1.3.43), no gene assigned.

Citrate cycle (TCA cycle)
- Isocitrate + NAD+ <-> 2-Oxoglutarate + CO2 + NADH in the cytosol. Isocitrate dehydrogenase (NAD) (EC 1.1.1.286, 1.1.1.41), encoded by NHOLFE_01489.

Fatty acid elongation
- Acetyl-CoA + 20 H+ + 7 Malonyl CoA + 14 NADPH -> 7 CO2 + 8 CoA + 6 H2O + Hexadecanoate (n-C16:0) + 14 NADP+ in the cytosol. B-ketoacyl synthetase (palmitate, n-C16:0) (EC 2.3.1.41, 2.3.1.85), encoded by NHOLFE_00275 and NHOLFE_01866.

Alternate Carbon
- D-Mannose <-> D-Glucose in the cytosol. Manose epimerase, encoded by NHOLFE_02261.

Membrane Metabolism
- ATP + 2 L-Lysine + 2 NADP+ + 3.5 O2 + Octanoyl-CoA (n-C8:0CoA) + L-Serine + Salicylate + (R)-3-Hydroxybutanoate -> ADP + CO2 + CoA + 2 H+ + 5 H2O + 2 NADPH + Phosphate + Carboxymycobactin T (R=8 carbon, final carbon is carboxyl group) in the cytosol. MCBTS3, encoded by NHOLFE_00626 and NHOLFE_02777.

Cofactor and Prosthetic Group Biosynthesis, Terpenoid backbone biosynthesis
- 2-C-methyl-D-erythritol 4-phosphate + CTP + H+ -> 4-(cytidine 5'-diphospho)-2-C-methyl-D-erythritol + Diphosphate in the cytosol. 2-C-methyl-D-erythritol 4-phosphate cytidylyltransferase, encoded by NHOLFE_05786.

Inositol phosphate metabolism
- D-Glucose 6-phosphate -> 1D-myo-Inositol 1-phosphate in the cytosol. Myo Inositol 1 phosphate synthase (EC 5.5.1.4), no gene assigned.

Channel-type facilitator
- Nitrite [cytosol] <-> Nitrite [extracellular space]. Nitrite transport, extracellular, encoded by NHOLFE_02207 or NHOLFE_03312 or NHOLFE_03376.
- Zinc [extracellular space] -> Zinc [cytosol]. Cation Diffusion Facilitator (Cdf) Tcdb:2.A.4.2.3, encoded by NHOLFE_04176.

Other
- H+ + Ammonia <-> Ammonium in the cytosol. Ammomnium proton dissociation, spontaneous (no gene).

NO3 transport
- Nitrate [extracellular space] <-> Nitrate [cytosol]. Nitrate transport, extracellular, encoded by NHOLFE_02207 or NHOLFE_03312.

Biomass and maintenance functions
- ATP + H2O -> ADP + H+ + Phosphate in the cytosol. Nucleoside-triphosphatase (ATP) (EC 3.6.1.15, 3.6.1.3, 3.6.1.5, 3.6.1.8, 3.6.3.1, 3.6.3.10, 3.6.3.11, 3.6.3.12, 3.6.3.14, 3.6.3.15, 3.6.3.16, 3.6.3.17, 3.6.3.18, 3.6.3.19, 3.6.3.2, 3.6.3.20, 3.6.3.21, 3.6.3.22, 3.6.3.23, 3.6.3.24, 3.6.3.25, 3.6.3.26, 3.6.3.27, 3.6.3.28, 3.6.3.29, 3.6.3.3, 3.6.3.30, 3.6.3.31, 3.6.3.32, 3.6.3.33, 3.6.3.34, 3.6.3.35, 3.6.3.36, 3.6.3.37, 3.6.3.38, 3.6.3.39, 3.6.3.4, 3.6.3.40, 3.6.3.41, 3.6.3.42, 3.6.3.43, 3.6.3.44, 3.6.3.46, 3.6.3.47, 3.6.3.48, 3.6.3.49, 3.6.3.5, 3.6.3.50, 3.6.3.51, 3.6.3.52, 3.6.3.53, 3.6.3.54, 3.6.3.6, 3.6.3.7, 3.6.3.8, 3.6.3.9, 3.6.4.1, 3.6.4.10, 3.6.4.11, 3.6.4.12, 3.6.4.13, 3.6.4.2, 3.6.4.3, 3.6.4.4, 3.6.4.5, 3.6.4.6, 3.6.4.7, 3.6.4.8, 3.6.4.9), encoded by NHOLFE_00188 or NHOLFE_04944.
- ATP + H2O -> ADP + H+ + Phosphate in the cytosol. ATP maintenance requirement (EC 3.6.1.15, 3.6.1.3, 3.6.1.5), no gene assigned.

Stickland Reaction
- (S)-3-Methyl-2-oxopentanoate + CoA + 4 H+ + NAD+ -> CO2 + 2-methylbutanoyl-CoA + NADH in the cytosol. OIVD2E, no gene assigned.

ORN transport
- ATP [cytosol] + H2O [cytosol] + Ornithine [extracellular space] -> ADP [cytosol] + H+ [cytosol] + Ornithine [cytosol] + Phosphate [cytosol]. Ornithine transport via ABC system (EC 3.6.3.21), encoded by NHOLFE_00505.

Photorespiration/Glyoxylate Degredation
- H+ + Oxalate -> CO2 + Formate in the cytosol. Oxalate decarboxylase (EC 4.1.1.2), encoded by NHOLFE_06091.

Gluconeogenesis
- H+ + Lipoamide + Pyruvate -> S-Acetyldihydrolipoamide + CO2 in the cytosol. Pyruvate dehydrogenase (lipoamide) (EC 1.2.4.1), encoded by NHOLFE_00239.
- S-Acetyldihydrolipoamide + CoA <-> Acetyl-CoA + Dihydrolipoamide in the cytosol. Pyruvate dehydrogenase (dihydrolipoamide) reversible (EC 2.3.1.12, 2.3.1.168), encoded by NHOLFE_00240.

Vitamin B6 metabolism
- Pyridoxamine + Pyruvate <-> L-Alanine + Pyridoxal in the cytosol. Pyridoxamine-pyruvic transaminase, no gene assigned.

Aromatic Compounds Degradation, Phenylacetyl CoA Catabolom
- H2O + Phenethylamine + Pyrroloquinoline-quinone -> Ammonium + Phenylacetaldehyde + Reduced pyrroloquinoline-quinone in the periplasm. Phenethylamine pqq  oxidoreductase  deaminating, encoded by NHOLFE_02757 and NHOLFE_02758 and NHOLFE_02759.

penicillin breakdown
- H2O + Penicillin G <-> H+ + 6 Aminopenicillanic acid + Phenylacetic acid in the periplasm. Penicillin Amidase (EC 3.5.1.11), encoded by NHOLFE_01082.

Aromatic Compounds Degradation, Homogentisate pathway
- O2 + L-Phenylalanine + Tetrahydromonapterin -> Dihydromonapterin + H2O + L-Tyrosine in the cytosol. L Phenylalanine tetrahydrobiopterinoxygen oxidoreductase  Tetrahydromonapterin, encoded by NHOLFE_05395 and NHOLFE_05396.

Purine metabolism (De novo)
- ATP + Glycine + 5-Phospho-beta-D-ribosylamine <-> ADP + N1-(5-Phospho-D-ribosyl)glycinamide + H+ + Phosphate in the cytosol. Phosphoribosylamine---glycine ligase (EC 6.3.4.13), encoded by NHOLFE_00086.

Energy Production and Conversion
- FAD + 2 H+ + Succinate + Menaquinone 7 -> FADH2 + Fumarate + Menaquinol 7 in the cytosol. Succinate dehydrogenase dehydrogenase (menaquinone 8 as acceptor), no gene assigned.

Thiamine metabolism
- L-Cysteine + 1-deoxy-D-xylulose + Oxidized ferredoxin + L-Tyrosine -> 4-Hydroxy-benzyl alcohol + 4-Methyl-5-(2-hydroxyethyl)-thiazole + CO2 + Reduced ferredoxin + H2O + 2 H+ + Ammonium + Pyruvate in the cytosol. Thiazole synthesis from xylulose, encoded by NHOLFE_04538.
- ATP + Thiamin -> AMP + H+ + Thiamine diphosphate in the cytosol. Thiamine diphosphokinase (EC 2.7.6.2), no gene assigned.

UREA CYCLE
- H2O + 2 H+ + Urea -> CO2 + 2 Ammonium in the cytosol. Urease (EC 3.5.1.5), encoded by NHOLFE_00137 or (NHOLFE_00114 and NHOLFE_00117 and NHOLFE_00118) or (NHOLFE_00113 and NHOLFE_00114 and NHOLFE_00117 and NHOLFE_00118 and NHOLFE_00135 and NHOLFE_00136 and NHOLFE_00137 and NHOLFE_00138).